One subsystem of AGORA2 Enterococcus faecalis B3053, a genome-scale metabolic model of Enterococcus faecalis B3053, version 2.01: 3 reactions and 3 genes.

1. Superoxide Dismutase, EC 1.15.1.1
   2 H+ + 2 superoxide → Hydrogen peroxide + O2  (cytosol)
   Genes: SAQ_RS08345

2. hydrogen peroxide reductase (thioredoxin), EC 1.11.1.7
   Hydrogen peroxide + Reduced thioredoxin → 2 H2O + Oxidized thioredoxin  (cytosol)
   Genes: SAQ_RS12925

3. Hydrogen-Peroxide:Hydrogen-Peroxide Oxidoreductase Ec:1.11.1.6
   2 Hydrogen peroxide → 2 H2O + O2  (cytosol)
   Genes: SAQ_RS13840

Subsystem: ROS detoxification